Cholesterol biosynthesis 3 (Kandustch-Russell pathway) in Homo sapiens
Subsystem of blankName (saracardoso/Metabolic_Models), a genome-scale metabolic model of Homo sapiens. It holds 16 reactions and 9 genes.

1. MAR01535, EC 1.3.1.72
   H+ + lanosterol + NADPH => 24,25-dihydrolanosterol + NADP+  (cytosol)
   Genes: DHCR24

2. MAR01536, EC 1.14.13.70
   24,25-dihydrolanosterol + H+ + NADPH + O2 => 4,4-dimethyl-14alpha-hydroxymethyl-5alpha-cholesta-8-en-3beta-ol + H2O + NADP+  (cytosol)
   Genes: CYP51A1

3. MAR01538, EC 1.14.13.70
   4,4-dimethyl-14alpha-hydroxymethyl-5alpha-cholesta-8-en-3beta-ol + H+ + NADPH + O2 => 4,4-dimethyl-14alpha-formyl-5alpha-cholesta-8-en-3beta-ol + 2 H2O + NADP+  (cytosol)
   Genes: CYP51A1

4. MAR01539, EC 1.14.13.70
   4,4-dimethyl-14alpha-formyl-5alpha-cholesta-8-en-3beta-ol + NADPH + O2 => 4,4-dimethyl-5alpha-cholesta-8,14-dien-3-beta-ol + formate + H2O + NADP+  (cytosol)
   Genes: CYP51A1

5. MAR01540, EC 1.3.1.70
   4,4-dimethyl-5alpha-cholesta-8,14-dien-3-beta-ol + H+ + NADPH => 4,4-dimethyl-5alpha-cholesta-8-en-3-beta-ol + NADP+  (cytosol)
   Genes: LBR or TM7SF2
   Evidence: PMID 11111101

6. MAR01543, EC 1.14.13.72
   4,4-dimethyl-5alpha-cholesta-8-en-3-beta-ol + H+ + NADPH + O2 => 4alpha-hydroxymethyl-4beta-methyl-5alpha-cholesta-8-en-3beta-ol + H2O + NADP+  (cytosol)
   Genes: MSMO1 or FAXDC2

7. MAR01544, EC 1.14.13.72
   4alpha-hydroxymethyl-4beta-methyl-5alpha-cholesta-8-en-3beta-ol + H+ + NADPH + O2 => 4alpha-formyl-4beta-methyl-5alpha-cholesta-8-en-3beta-ol + 2 H2O + NADP+  (cytosol)
   Genes: MSMO1 or FAXDC2

8. MAR01545, EC 1.14.13.72
   4alpha-formyl-4beta-methyl-5alpha-cholesta-8-en-3beta-ol + H+ + NADPH + O2 => 4alpha-carboxy-4beta-methyl-5alpha-cholesta-8-en-3beta-ol + H2O + NADP+  (cytosol)
   Genes: MSMO1 or FAXDC2

9. MAR01546, EC 1.1.1.170
   4alpha-carboxy-4beta-methyl-5alpha-cholesta-8-en-3beta-ol + NADP+ => 4alpha-methyl-5alpha-cholesta-8-en-3-one + CO2 + H+ + NADPH  (cytosol)
   Genes: NSDHL

10. MAR01547, EC 1.1.1.270
   4alpha-methyl-5alpha-cholesta-8-en-3-one + H+ + NADPH => 4alpha-methyl-cholesta-8-enol + NADP+  (cytosol)
   Genes: HSD17B7

11. MAR01548, EC 1.14.13.72
   4alpha-methyl-cholesta-8-enol + H+ + NADPH + O2 => 4alpha-hydroxymethyl-5alpha-cholesta-8-en-3beta-ol + H2O + NADP+  (cytosol)
   Genes: MSMO1 or FAXDC2

12. MAR01549, EC 1.14.13.72
   4alpha-hydroxymethyl-5alpha-cholesta-8-en-3beta-ol + H+ + NADPH + O2 => 4alpha-formyl-5alpha-cholesta-8-en-3beta-ol + 2 H2O + NADP+  (cytosol)
   Genes: MSMO1 or FAXDC2

13. MAR01550, EC 1.14.13.72
   4alpha-formyl-5alpha-cholesta-8-en-3beta-ol + H+ + NADPH + O2 => 4alpha-carboxy-5alpha-cholesta-8-en-3beta-ol + H2O + NADP+  (cytosol)
   Genes: MSMO1 or FAXDC2

14. MAR01551, EC 1.1.1.170
   4alpha-carboxy-5alpha-cholesta-8-en-3beta-ol + NADP+ => 5alpha-cholesta-8-en-3-one + CO2 + H+ + NADPH  (cytosol)
   Genes: NSDHL

15. MAR01552, EC 1.1.1.270
   5alpha-cholesta-8-en-3-one + H+ + NADPH => cholestenol + NADP+  (cytosol)
   Genes: HSD17B7

16. MAR01553, EC 5.3.3.5
   cholestenol => lathosterol  (cytosol)
   Genes: EBP
   Evidence: PMID 11111101, 12133002, 4475632, 5810070

Genes: DHCR24, CYP51A1, LBR, TM7SF2, MSMO1, FAXDC2, NSDHL, HSD17B7, EBP